E. coli iJR904 (bioasp/meneco-pp): Murein Recycling
Organism: an organism or community that the file does not name
35 reactions.
The model file names no subsystems; reactions are grouped by the subsystem or pathway that their identifiers have in BiGG, VMH, KEGG or MetaCyc, so a group may be only a fragment of its pathway.

1. Tetrapeptide L,D-carboxypeptidase (periplasm)
   L-alanine-D-glutamate-meso-2,6-diaminoheptanedioate-D-alanine + H2O -> L-alanine-D-glutamate-meso-2,6-diaminoheptanedioate + ala-D  (periplasm)

2. Tripeptide (LalaDgluMdap) transport via ABC system (periplasm)
   ATP C10H12N5O13P3 [cytosol] + H2O [cytosol] + L-alanine-D-glutamate-meso-2,6-diaminoheptanedioate [periplasm] -> ADP C10H12N5O10P2 [cytosol] + H+ [cytosol] + L-alanine-D-glutamate-meso-2,6-diaminoheptanedioate [cytosol] + Phosphate [cytosol]

3. L-alanyl-gamma-D-glutamyl-meso-diaminopimelate hydrolase
   L-alanine-D-glutamate-meso-2,6-diaminoheptanedioate + H2O -> L-alanine-D-glutamate + Meso-2,6-Diaminoheptanedioate  (cytosol)

4. L-alanyl-gamma-glutamate epimerase, EC 5.1.1.20
   L-alanine-D-glutamate <-> L-alanine-L-glutamate  (cytosol)

5. L-alanyl-gamma-L-glutamate peptidase, EC 3.4.13.18
   L-alanine-L-glutamate + H2O -> glu-L + ala-L  (cytosol)

6. UDP-N-acetylmuramate:L-alanyl-gamma-D-glutamyl-meso-diaminopimelate ligase
   L-alanine-D-glutamate-meso-2,6-diaminoheptanedioate + ATP C10H12N5O13P3 + UDP-N-acetylmuramate -> ADP C10H12N5O10P2 + H+ + UDP-N-acetylmuramoyl-L-alanyl-D-gamma-glutamyl-meso-2,6-diaminopimelate + Phosphate  (cytosol)

7. Tetrapeptide (LalaDgluMdapDala) transport via ABC system (periplasm)
   ATP C10H12N5O13P3 [cytosol] + H2O [cytosol] + L-alanine-D-glutamate-meso-2,6-diaminoheptanedioate-D-alanine [periplasm] -> ADP C10H12N5O10P2 [cytosol] + L-alanine-D-glutamate-meso-2,6-diaminoheptanedioate-D-alanine [cytosol] + H+ [cytosol] + Phosphate [cytosol]

8. Tetrapeptide L,D-carboxypeptidase
   L-alanine-D-glutamate-meso-2,6-diaminoheptanedioate-D-alanine + H2O -> L-alanine-D-glutamate-meso-2,6-diaminoheptanedioate + ala-D  (cytosol)

9. UDP-N-acetylmuramate:L-alanyl-gamma-D-glutamyl-meso-diaminopimelate-D-alanine ligase
   L-alanine-D-glutamate-meso-2,6-diaminoheptanedioate-D-alanine + ATP C10H12N5O13P3 + UDP-N-acetylmuramate -> ADP C10H12N5O10P2 + H+ + Phosphate + UDP-N-acetylmuramoyl-L-alanyl-D-gamma-glutamyl-meso-2,6-diaminopimelate-D-alanine  (cytosol)

10. UDP-N-acetylmuramoyl-L-alanyl-D-gamma-glutamyl-meso-2,6-diaminopimelate-D-alanine L,D-carboxypeptidase
   H2O + UDP-N-acetylmuramoyl-L-alanyl-D-gamma-glutamyl-meso-2,6-diaminopimelate-D-alanine -> UDP-N-acetylmuramoyl-L-alanyl-D-gamma-glutamyl-meso-2,6-diaminopimelate + ala-D  (cytosol)

11. GlcNAc-anhMurNAc transport in via proton symport (periplasm)
   N-Acetyl-D-glucosamine(anhydrous)N-Acetylmuramic acid [periplasm] + H+ [periplasm] -> H+ [cytosol] + N-Acetyl-D-glucosamine(anhydrous)N-Acetylmuramic acid [cytosol]

12. N-Acetyl-D-glucosamine(anhydrous)N-Acetylmuramyl beta -1,4-N-acetylglucosaminidase
   N-Acetyl-D-glucosamine(anhydrous)N-Acetylmuramic acid + H2O -> N-Acetyl-D-glucosamine + 1,6-anhydrous-N-Acetylmuramate  (cytosol)

13. N-acetylglucosamine kinase, EC 2.7.1.59
   N-Acetyl-D-glucosamine + ATP C10H12N5O13P3 -> ADP C10H12N5O10P2 + H+ + N-Acetyl-D-glucosamine 6-phosphate  (cytosol)

14. 1,6-anhydrous-N-Acetylmuramate kinase
   1,6-anhydrous-N-Acetylmuramate + ATP C10H12N5O13P3 + H2O -> ADP C10H12N5O10P2 + H+ + N-acetylmuramate 6-phosphate  (cytosol)

15. D-alanine-D-alanine dipeptidase, EC 3.4.13.22
   D-Alanyl-D-alanine + H2O -> 2 ala-D  (cytosol)

16. Murein D,D-endopeptidase (murein3px4p) (periplasm)
   H2O + Two disacharide linked murein units, tripeptide crosslinked tetrapeptide (A2pm->D-ala) (middle of chain) -> Two linked disacharide tetrapeptide and tripeptide murein units (uncrosslinked, middle of chain)  (periplasm)

17. Murein lytic transglycosylase (murein4p3p) (periplasm)
   Two linked disacharide tetrapeptide and tripeptide murein units (uncrosslinked, middle of chain) -> N-Acetyl-D-glucosamine(anhydrous)N-Acetylmuramyl-tetrapeptide + N-Acetyl-D-glucosamine(anhydrous)N-Acetylmuramyl-tripeptide  (periplasm)

18. GlcNAc-anhMurNAc tripeptide transport in via proton symport (periplasm)
   N-Acetyl-D-glucosamine(anhydrous)N-Acetylmuramyl-tripeptide [periplasm] + H+ [periplasm] -> N-Acetyl-D-glucosamine(anhydrous)N-Acetylmuramyl-tripeptide [cytosol] + H+ [cytosol]

19. N-Acetyl-D-glucosamine(anhydrous)N-Acetylmuramyl-tripeptide amidase
   N-Acetyl-D-glucosamine(anhydrous)N-Acetylmuramyl-tripeptide + H2O -> L-alanine-D-glutamate-meso-2,6-diaminoheptanedioate + N-Acetyl-D-glucosamine(anhydrous)N-Acetylmuramic acid  (cytosol)

20. N-Acetyl-D-glucosamine(anhydrous)N-Acetylmuramyl-tripeptide beta -1,4-N-acetylglucosaminidase
   N-Acetyl-D-glucosamine(anhydrous)N-Acetylmuramyl-tripeptide + H2O -> 1,6-anhydrous-N-Acetylmuramyl-tripeptide + N-Acetyl-D-glucosamine  (cytosol)

21. Anhydrous-N-Acetylmuramyl-tripeptide amidase
   1,6-anhydrous-N-Acetylmuramyl-tripeptide + H2O -> L-alanine-D-glutamate-meso-2,6-diaminoheptanedioate + 1,6-anhydrous-N-Acetylmuramate  (cytosol)

22. N-Acetyl-D-glucosamine(anhydrous)N-Acetylmuramyl-tetrapeptide L,D-carboxypeptidase (periplasmic)
   N-Acetyl-D-glucosamine(anhydrous)N-Acetylmuramyl-tetrapeptide + H2O -> N-Acetyl-D-glucosamine(anhydrous)N-Acetylmuramyl-tripeptide + ala-D  (periplasm)

23. GlcNAc-anhMurNAc tetrapeptide transport in via proton symport (periplasm)
   N-Acetyl-D-glucosamine(anhydrous)N-Acetylmuramyl-tetrapeptide [periplasm] + H+ [periplasm] -> H+ [cytosol] + N-Acetyl-D-glucosamine(anhydrous)N-Acetylmuramyl-tetrapeptide [cytosol]

24. N-Acetyl-D-glucosamine(anhydrous)N-Acetylmuramyl-tetrapeptide amidase
   N-Acetyl-D-glucosamine(anhydrous)N-Acetylmuramyl-tetrapeptide + H2O -> L-alanine-D-glutamate-meso-2,6-diaminoheptanedioate-D-alanine + N-Acetyl-D-glucosamine(anhydrous)N-Acetylmuramic acid  (cytosol)

25. N-Acetyl-D-glucosamine(anhydrous)N-Acetylmuramyl-tetrapeptide L,D-carboxypeptidase
   N-Acetyl-D-glucosamine(anhydrous)N-Acetylmuramyl-tetrapeptide + H2O -> N-Acetyl-D-glucosamine(anhydrous)N-Acetylmuramyl-tripeptide + ala-D  (cytosol)

26. N-Acetyl-D-glucosamine(anhydrous)N-Acetylmuramyl-tetrapeptide beta -1,4-N-acetylglucosaminidase
   N-Acetyl-D-glucosamine(anhydrous)N-Acetylmuramyl-tetrapeptide + H2O -> N-Acetyl-D-glucosamine + 1,6-anhydrous-N-Acetylmuramyl-tetrapeptide  (cytosol)

27. Anhydrous-N-Acetylmuramyl-tetrapeptide amidase
   1,6-anhydrous-N-Acetylmuramyl-tetrapeptide + H2O -> L-alanine-D-glutamate-meso-2,6-diaminoheptanedioate-D-alanine + 1,6-anhydrous-N-Acetylmuramate  (cytosol)

28. Anhydrous-N-Acetylmuramyl-tetrapeptide L,D-carboxypeptidase
   1,6-anhydrous-N-Acetylmuramyl-tetrapeptide + H2O -> 1,6-anhydrous-N-Acetylmuramyl-tripeptide + ala-D  (cytosol)

29. Murein D,D-endopeptidase (murein5px4p) (periplasm)
   H2O + Two disacharide linked murein units, pentapeptide crosslinked tetrapeptide (A2pm->D-ala) (middle of chain) -> Two linked disacharide pentapeptide and tetrapeptide murein units (uncrosslinked, middle of chain)  (periplasm)

30. Murein D,D-endopeptidase (murein4px4px4p) (periplasm)
   H2O + Three disacharide linked murein units (tetrapeptide crosslinked tetrapeptide (A2pm->D-ala) & tetrapeptide corsslinked tetrapeptide (A2pm->D-ala)) (middle of chain) -> Three disacharide linked murein units (tetrapeptide crosslinked tetrapeptide (A2pm->D-ala), one uncrosslinked tetrapaptide) (middle of chain)  (periplasm)

31. Murein lytic transglycosylase (murein4px4p4p) (periplasm)
   Three disacharide linked murein units (tetrapeptide crosslinked tetrapeptide (A2pm->D-ala), one uncrosslinked tetrapaptide) (middle of chain) -> N-Acetyl-D-glucosamine(anhydrous)N-Acetylmuramyl-tetrapeptide + Two disacharide linked murein units, tetrapeptide corsslinked tetrapeptide (A2pm->D-ala) (middle of chain)  (periplasm)

32. Murein D,D-endopeptidase (murein4px4p) (periplasm)
   H2O + Two disacharide linked murein units, tetrapeptide corsslinked tetrapeptide (A2pm->D-ala) (middle of chain) -> Two linked disacharide tetrapeptide murein units (uncrosslinked, middle of chain)  (periplasm)

33. Murein lytic transglycosylase (murein4p4p) (periplasm)
   Two linked disacharide tetrapeptide murein units (uncrosslinked, middle of chain) -> 2 N-Acetyl-D-glucosamine(anhydrous)N-Acetylmuramyl-tetrapeptide  (periplasm)

34. Murein L,D-endopeptidase (murein5px3p) (periplasm)
   H2O + Two disacharide linked murein units, pentapeptide corsslinked tripeptide (A2pm->A2pm) (middle of chain) -> Two linked disacharide pentapeptide and tripeptide murein units (uncrosslinked, middle of chain)  (periplasm)

35. Murein lytic transglycosylase (murein3p3p) (periplasm)
   Two linked disacharide tripeptide murein units (uncrosslinked, middle of chain) -> 2 N-Acetyl-D-glucosamine(anhydrous)N-Acetylmuramyl-tripeptide  (periplasm)